A KEGG organism pathway
Organism: Fusobacterium vincentii 3_1_27 (Prokaryotes > Bacteria > Fusobacteriota > Fusobacterium)
Projected from a reference pathway through KEGG orthologs, so not all of it need apply to this organism.

[Reaction sequence 1]
1) D-Fructose 6-phosphate => D-Glucosamine 6-phosphate. L-Glutamine + D-Fructose 6-phosphate <=> L-Glutamate + D-Glucosamine 6-phosphate (R00768, EC 2.6.1.16). Catalysed by glutamine---fructose-6-phosphate transaminase (isomerizing): HMPREF0405_01254.
2) D-Glucosamine 6-phosphate <=> alpha-D-Glucosamine 1-phosphate. alpha-D-Glucosamine 1-phosphate <=> D-Glucosamine 6-phosphate (R02060, EC 5.4.2.10). Catalysed by phosphoglucosamine mutase: HMPREF0405_00408.
3) alpha-D-Glucosamine 1-phosphate => N-Acetyl-alpha-D-glucosamine 1-phosphate. Acetyl-CoA + alpha-D-Glucosamine 1-phosphate <=> CoA + N-Acetyl-alpha-D-glucosamine 1-phosphate (R05332, EC 2.3.1.157). Catalysed by bifunctional UDP-N-acetylglucosamine pyrophosphorylase / glucosamine-1-phosphate N-acetyltransferase: HMPREF0405_01822.
4) N-Acetyl-alpha-D-glucosamine 1-phosphate => UDP-N-acetyl-alpha-D-glucosamine. UTP + N-Acetyl-alpha-D-glucosamine 1-phosphate <=> Diphosphate + UDP-N-acetyl-alpha-D-glucosamine (R00416, EC 2.7.7.23). Catalysed by bifunctional UDP-N-acetylglucosamine pyrophosphorylase / glucosamine-1-phosphate N-acetyltransferase: HMPREF0405_01822.
5) UDP-N-acetyl-alpha-D-glucosamine => UDP-N-acetyl-3-(1-carboxyvinyl)-D-glucosamine. Phosphoenolpyruvate + UDP-N-acetyl-alpha-D-glucosamine <=> UDP-N-acetyl-3-(1-carboxyvinyl)-D-glucosamine + Orthophosphate (R00660, EC 2.5.1.7). Catalysed by UDP-N-acetylglucosamine 1-carboxyvinyltransferase: HMPREF0405_00197.
6) UDP-N-acetyl-3-(1-carboxyvinyl)-D-glucosamine => UDP-N-acetylmuramate. UDP-N-acetylmuramate + NAD+ <=> UDP-N-acetyl-3-(1-carboxyvinyl)-D-glucosamine + NADH + H+ (R03191, EC 1.3.1.98). Catalysed by UDP-N-acetylmuramate dehydrogenase: HMPREF0405_00268. Alternatively: UDP-N-acetylmuramate + NADP+ <=> UDP-N-acetyl-3-(1-carboxyvinyl)-D-glucosamine + NADPH + H+ (R03192, EC 1.3.1.98). Catalysed by UDP-N-acetylmuramate dehydrogenase: HMPREF0405_00268.

[Reaction sequence 2]
1) alpha-D-Glucose => alpha-D-Glucose 6-phosphate. ATP + alpha-D-Glucose <=> ADP + alpha-D-Glucose 6-phosphate (R01786, EC 2.7.1.2). Catalysed by glucokinase: HMPREF0405_00628.
2) alpha-D-Glucose 6-phosphate <=> D-Glucose 1-phosphate. D-Glucose 1-phosphate <=> alpha-D-Glucose 6-phosphate (R00959, EC 5.4.2.2). Catalysed by phosphoglucomutase: HMPREF0405_01157.
3) D-Glucose 1-phosphate <=> UDP-glucose. UTP + D-Glucose 1-phosphate <=> Diphosphate + UDP-glucose (R00289, EC 2.7.7.9). Catalysed by UTP--glucose-1-phosphate uridylyltransferase: HMPREF0405_00514.

[Reaction sequence 3]
1) alpha-D-Galactose => alpha-D-Galactose 1-phosphate. ATP + alpha-D-Galactose <=> ADP + alpha-D-Galactose 1-phosphate (R01092, EC 2.7.1.6). Catalysed by galactokinase: HMPREF0405_01581.
2) alpha-D-Galactose 1-phosphate <=> UDP-alpha-D-galactose. UDP-glucose + alpha-D-Galactose 1-phosphate <=> D-Glucose 1-phosphate + UDP-alpha-D-galactose (R00955, EC 2.7.7.12). Catalysed by UDPglucose--hexose-1-phosphate uridylyltransferase: HMPREF0405_01582.

[Further reactions]
  UDP-glucose <=> UDP-alpha-D-galactose (R00291, EC 5.1.3.2). Catalysed by UDP-glucose 4-epimerase: HMPREF0405_01583, HMPREF0405_00418.
  D-Glucosamine 6-phosphate => D-Fructose 6-phosphate. D-Glucosamine 6-phosphate + H2O <=> D-Fructose 6-phosphate + Ammonia (R00765, EC 3.5.99.6). Catalysed by glucosamine-6-phosphate deaminase: HMPREF0405_00648.
  N-Acetyl-D-mannosamine 6-phosphate <=> N-Acetyl-D-glucosamine 6-phosphate. N-Acetyl-D-glucosamine 6-phosphate <=> N-Acetyl-D-mannosamine 6-phosphate (R02087, EC 5.1.3.9). Catalysed by N-acylglucosamine-6-phosphate 2-epimerase: HMPREF0405_00236.
  N-Acetyl-D-glucosamine 6-phosphate => D-Glucosamine 6-phosphate. N-Acetyl-D-glucosamine 6-phosphate + H2O <=> D-Glucosamine 6-phosphate + Acetate (R02059, EC 3.5.1.25). Catalysed by N-acetylglucosamine-6-phosphate deacetylase: HMPREF0405_00658.
  N-Acetyl-D-glucosamine => N-Acetyl-D-glucosamine 6-phosphate. Protein N(pi)-phospho-L-histidine + N-Acetyl-D-glucosamine <=> Protein histidine + N-Acetyl-D-glucosamine 6-phosphate (R05199, EC 2.7.1.193). Catalysed by sugar PTS system EIIA component: HMPREF0405_00846; N-acetylglucosamine PTS system EIICBA or EIICB component: HMPREF0405_00169.
  N-Acetylmuramate => N-Acetylmuramic acid 6-phosphate. N-Acetylmuramate + Protein N(pi)-phospho-L-histidine <=> N-Acetylmuramic acid 6-phosphate + Protein histidine (R08559, EC 2.7.1.192). Catalysed by sugar PTS system EIIA component: HMPREF0405_00846.
  alpha-D-Glucose 6-phosphate <=> beta-D-Fructose 6-phosphate (R02740, EC 5.3.1.9). Catalysed by glucose-6-phosphate isomerase: HMPREF0405_01983.
  alpha-D-Glucose 6-phosphate <=> D-Fructose 6-phosphate (R13199, EC 5.3.1.9). Catalysed by glucose-6-phosphate isomerase: HMPREF0405_01983.
  D-Glucose 1-phosphate <=> ADP-glucose. ATP + D-Glucose 1-phosphate <=> Diphosphate + ADP-glucose (R00948, EC 2.7.7.27). Catalysed by glucose-1-phosphate adenylyltransferase: HMPREF0405_00911, HMPREF0405_00912.
  D-Glucose => alpha-D-Glucose 6-phosphate. Protein N(pi)-phospho-L-histidine + D-Glucose <=> Protein histidine + alpha-D-Glucose 6-phosphate (R02738, EC 2.7.1.199). Catalysed by sugar PTS system EIIA component: HMPREF0405_00846.

[Other genes on the map]
  HMPREF0405_00111: N-acetylneuraminate synthase [K01654; EC 2.5.1.56]
  HMPREF0405_00237: N-acetylneuraminate lyase [K01639; EC 4.1.3.3]
  HMPREF0405_00112: hypothetical protein [K00983; EC 2.7.7.43]

[Compounds on the reference map, across all species]
UDP-glucose; D-Glucose; UDP-N-acetyl-alpha-D-glucosamine; UDP-alpha-D-galactose; D-Fructose 6-phosphate; D-Fructose; GDP-mannose; D-Glucose 1-phosphate; CMP-N-acetylneuraminate; N-Acetyl-D-glucosamine; D-Mannose; UDP-glucuronate; D-Xylose; UDP-D-xylose; D-Glucuronate; UDP-N-acetyl-D-galactosamine; D-Arabinose; L-Arabinose; alpha-D-Glucose; N-Acetylneuraminate; D-Mannose 6-phosphate; GDP-L-fucose; D-Glucosamine; D-Galacturonate; D-Glucosamine 6-phosphate; N-Acetyl-D-glucosamine 6-phosphate; GDP-glucose; alpha-D-Galactose 1-phosphate; Chitin; ADP-glucose; CDP-glucose; UDP-D-galacturonate; D-Mannose 1-phosphate; N-Acetyl-D-mannosamine; alpha-D-Glucose 6-phosphate; Pectin; Chitosan; UDP-L-arabinose; GDP-D-mannuronate; alpha-D-Galactose; Ferricytochrome b5; Ferrocytochrome b5; L-Fucose; UDP-N-acetylmuramate; N-Acetyl-D-galactosamine; UDP-N-acetyl-D-mannosamine; CDP-4-dehydro-6-deoxy-D-glucose; GDP-4-dehydro-6-deoxy-D-mannose; UDP-apiose; Chitobiose; CDP-abequose; UDP-L-rhamnose; GDP-L-galactose; 1,4-beta-D-Xylan; Arabinan; N-Acetylmuramate; GDP-6-deoxy-D-talose; L-Fucose 1-phosphate; GDP-6-deoxy-D-mannose; N-Glycoloyl-neuraminate; CDP-3,6-dideoxy-D-glucose; CDP-3,6-dideoxy-D-mannose; CMP-N-glycoloylneuraminate; UDP-alpha-D-galactofuranose; beta-L-Arabinose 1-phosphate; 1-Phospho-alpha-D-galacturonate; UDP-4-dehydro-6-deoxy-D-glucose; N-Acetyl-D-mannosamine 6-phosphate; CDP-4-dehydro-3,6-dideoxy-D-glucose; N-Acetyl-alpha-D-glucosamine 1-phosphate; UDP-N-acetyl-2-amino-2-deoxy-D-glucuronate; UDP-2-acetamido-4-dehydro-2,6-dideoxyglucose; UDP-2-acetamido-4-amino-2,4,6-trideoxy-alpha-D-glucose; UDP-N-acetyl-3-(1-carboxyvinyl)-D-glucosamine; D-Glucuronate 1-phosphate; D-Glucosaminide; alpha-D-Glucosamine 1-phosphate; UDP-N-acetyl-D-mannosaminouronate; N-Acetylneuraminate 9-phosphate; D-Galactosamine 6-phosphate; UDP-6-sulfoquinovose; UDP-N-acetyl-D-galactosaminuronic acid; GDP-L-gulose; UDP-L-Ara4N; UDP-L-Ara4FN; UDP-L-Ara4O; Undecaprenyl phosphate alpha-L-Ara4FN; Undecaprenyl phosphate alpha-L-Ara4N; alpha-D-Arabinopyranose 1-phosphate; N-Acetylmuramic acid 6-phosphate; GDP-D-arabinopyranose; CDP-4-dehydro-3,6-dideoxy-D-glucose epimer; CDP-ascarylose; UDP-4-keto-rhamnose; N-Acetyl-alpha-D-galactosamine 1-phosphate; UDP-L-arabinofuranose; UDP-2,3-diacetamido-2,3-dideoxy-alpha-D-glucuronate; UDP-2,3-diacetamido-2,3-dideoxy-alpha-D-mannuronate; 1,6-Anhydro-N-acetyl-beta-muramate; UDP-2-acetamido-2,6-dideoxy-beta-L-arabino-hexos-4-ulose; UDP-4-amino-4,6-dideoxy-N-acetyl-beta-L-altrosamine; UDP-2,4-bis(acetamido)-2,4,6-trideoxy-beta-L-altropyranose; 2,4-Bis(acetamido)-2,4,6-trideoxy-beta-L-altropyranose; Pseudaminic acid; CMP-pseudaminic acid; UDP-N,N'-diacetylbacillosamine; UDP-2-acetamido-3-amino-2,3-dideoxy-alpha-D-glucuronate; UDP-2-acetamido-2-deoxy-alpha-D-ribo-hex-3-uluronate; N,N'-Diacetyllegionaminate; CMP-N,N'-diacetyllegionaminate; 2,4-Diacetamido-2,4,6-trideoxy-D-mannopyranose; GDP-4-amino-4,6-dideoxy-alpha-D-mannose; GDP-4-acetamido-4,6-dideoxy-alpha-D-mannose; 3-Deoxy-D-glycero-D-galacto-non-2-ulopyranosonate; N-Acetylmuramic acid alpha-1-phosphate; 3-Deoxy-D-glycero-D-galacto-non-2-ulopyranosonate 9-phosphate; CMP-3-deoxy-D-glycero-D-galacto-non-2-ulopyranosonate; alpha-D-Galactosamine 1-phosphate

Name of this pathway: Amino sugar and nucleotide sugar metabolism - Fusobacterium vincentii 3_1_27
KEGG pathway fnt00520
Class: Metabolism > Carbohydrate metabolism

[Modules complete in this genome]
  UDP-Glc biosynthesis, Glc => UDP-Glc (M00549)
  UDP-Gal biosynthesis, Gal => UDP-Gal (M00554)
  UDP-GlcNAc biosynthesis, prokaryotes, Fru-6P => UDP-GlcNAc (M00909)
  UDP-MurNAc biosynthesis, Fru-6P => UDP-MurNAc (M00995)

[Related pathways]
  Glycolysis / Gluconeogenesis; Pentose and glucuronate interconversions; Fructose and mannose metabolism; Galactose metabolism; Starch and sucrose metabolism; Polyketide sugar unit biosynthesis; Lipopolysaccharide biosynthesis; Peptidoglycan biosynthesis
